Transport in Saccharomyces cerevisiae S288C (part 18 of 43)
Subsystem of modelSCE_SOD (edkerk/pcSecYeastSpecies), a genome-scale metabolic model of Saccharomyces cerevisiae S288C. It holds 9744 reactions and 290 genes.
The model file names no subsystems; reactions are grouped by the subsystem or pathway that their identifiers have in BiGG, VMH, KEGG or MetaCyc, so a group may be only a fragment of its pathway.

- H2O [cytoplasm] + GTP [cytoplasm] + YDL095W_M8_COP_coated [cytoplasm] => H+ [cytoplasm] + phosphate [cytoplasm] + GDP [cytoplasm] + YDL095W_M8 [Golgi]. YDL095W_M8_COPII_common_ERGLA_Ypt1p_Uso1p_bug1p_Bet3p_Bet5p_Trs20p_Trs23p_Trs31p_Trs33p COPII fusion, no gene assigned.
- 2 H2O [cytoplasm] + 2 GTP [cytoplasm] + YDL095W_M8_GNG_G4_mature [Golgi] => 2 H+ [cytoplasm] + 2 phosphate [cytoplasm] + 2 GDP [cytoplasm] + YDL095W_M8_GNG_G4_mature_COPI_G1 [cytoplasm]. YDL095W M8 GNG G4 mature GLER COPI formation Arf1p Gea1p Gea2p Rer1p Erd2p Cop1p Sec26p Sec27p Sec21p Ret2p Sec28p Ret3p, no gene assigned.
- YDL095W_M8_GNG_G4_mature_COPI_G1 [cytoplasm] => YDL095W_mature [endoplasmic reticulum]. YDL095W M8 GNG G4 mature GLER COPI uncoating and fission Rer1p Ret2p Cop1p Sec27p Sec21p Bet1p, no gene assigned.
- YDL095W_mature [endoplasmic reticulum] => YDL095W_folding [endoplasmic reticulum membrane]. YDL095W_M8_GNG_G4_mature_GLER3_final demand, no gene assigned.
- YDL120W_peptide [cytoplasm] => YDL120W_peptide [mitochondrion]. Importing YDL120W into m, no gene assigned.
- YDL120W_subunit [mitochondrion] => YDL120W_subunit [cytoplasm]. export YDL120W subunit from m, no gene assigned.
- YDL131W_peptide [cytoplasm] => YDL131W_peptide [mitochondrion]. Importing YDL131W into m, no gene assigned.
- YDL131W_subunit [mitochondrion] => YDL131W_subunit [cytoplasm]. export YDL131W subunit from m, no gene assigned.
- YDL142C_peptide [cytoplasm] => YDL142C_peptide [mitochondrion]. Importing YDL142C into m, no gene assigned.
- YDL142C_subunit [mitochondrion] => YDL142C_subunit [cytoplasm]. export YDL142C subunit from m, no gene assigned.
- YDL171C_peptide [cytoplasm] => YDL171C_peptide [mitochondrion]. Importing YDL171C into m, no gene assigned.
- YDL171C_subunit [mitochondrion] => YDL171C_subunit [cytoplasm]. export YDL171C subunit from m, no gene assigned.
- YDL174C_peptide [cytoplasm] => YDL174C_peptide [mitochondrion]. Importing YDL174C into m, no gene assigned.
- YDL174C_subunit [mitochondrion] => YDL174C_subunit [cytoplasm]. export YDL174C subunit from m, no gene assigned.
- YDL178W_peptide [cytoplasm] => YDL178W_peptide [mitochondrion]. Importing YDL178W into m, no gene assigned.
- YDL178W_subunit [mitochondrion] => YDL178W_subunit [cytoplasm]. export YDL178W subunit from m, no gene assigned.
- YDL198C_peptide [cytoplasm] => YDL198C_peptide [mitochondrion]. Importing YDL198C into m, no gene assigned.
- YDL198C_subunit [mitochondrion] => YDL198C_subunit [cytoplasm]. export YDL198C subunit from m, no gene assigned.
- YDL205C_peptide [cytoplasm] => YDL205C_peptide [nucleus]. Importing YDL205C into n, no gene assigned.
- YDL205C_subunit [nucleus] => YDL205C_subunit [cytoplasm]. export YDL205C subunit from n, no gene assigned.
- 14 H2O [cytoplasm] + 14 ATP [cytoplasm] + YDL210W_translocate_3 [cytoplasm] => 14 H+ [cytoplasm] + 14 phosphate [cytoplasm] + 14 ADP [cytoplasm] + YDL210W [endoplasmic reticulum]. YDL210W_Post_translation_PSTA_sec_BIP_NEFS_complex, no gene assigned.
- 8 Ubiquitin_for_Transfer [cytoplasm] + YDL210W_misf_G5 [endoplasmic reticulum] => 8 Ubiquitin [cytoplasm] + YDL210W_misf_G6 [cytoplasm]. YDL210W_Survaliancecplx formation of misfoled protein_Yos9p_Hrd1p_Hrd3p, no gene assigned.
- YDL210W_COP_coated [endoplasmic reticulum] => YDL210W_COP_coated [cytoplasm]. YDL210W_COPII_common_ERGLA_Sec12p_Sar1p_Sec23p_Sec24p_Erv29p COPII formation, no gene assigned.
- H2O [cytoplasm] + GTP [cytoplasm] + YDL210W_COP_coated [cytoplasm] => H+ [cytoplasm] + phosphate [cytoplasm] + GDP [cytoplasm] + YDL210W [Golgi]. YDL210W_COPII_common_ERGLA_Ypt1p_Uso1p_bug1p_Bet3p_Bet5p_Trs20p_Trs23p_Trs31p_Trs33p COPII fusion, no gene assigned.
- 4 H2O [cytoplasm] + 4 GTP [cytoplasm] + YDL210W_mature [Golgi] => 4 H+ [cytoplasm] + 4 phosphate [cytoplasm] + 4 GDP [cytoplasm] + YDL210W_folding [vacuolar membrane]. YDL210W_mature_Direct vacuol transit pathway_Apl6p_Aps3p_Apm3p_Apl5p_Vam3p_Clc1p_Chc1p_Arf1p_Swa2p_Vps1p, no gene assigned.
- YDL210W_folding [vacuolar membrane] => r_1101_1_complex [cytoplasm]. r_1101_1_complex_formation, no gene assigned.
- YDL210W_folding [vacuolar membrane] => r_1102_complex [cytoplasm]. r_1102_complex_formation, no gene assigned.
- YDL215C_peptide [cytoplasm] => YDL215C_peptide [mitochondrion]. Importing YDL215C into m, no gene assigned.
- YDL215C_subunit [mitochondrion] => YDL215C_subunit [cytoplasm]. export YDL215C subunit from m, no gene assigned.
- YDL236W_peptide [cytoplasm] => YDL236W_peptide [nucleus]. Importing YDL236W into n, no gene assigned.
- YDL236W_subunit [nucleus] => YDL236W_subunit [cytoplasm]. export YDL236W subunit from n, no gene assigned.
- 14 H2O [cytoplasm] + 14 ATP [cytoplasm] + YDL245C_translocate_3 [cytoplasm] => 14 H+ [cytoplasm] + 14 phosphate [cytoplasm] + 14 ADP [cytoplasm] + YDL245C [endoplasmic reticulum]. YDL245C_Post_translation_PSTA_sec_BIP_NEFS_complex, no gene assigned.
- 8 Ubiquitin_for_Transfer [cytoplasm] + YDL245C_misf_G5 [endoplasmic reticulum] => 8 Ubiquitin [cytoplasm] + YDL245C_misf_G6 [cytoplasm]. YDL245C_Survaliancecplx formation of misfoled protein_Yos9p_Hrd1p_Hrd3p, no gene assigned.
- YDL245C_COP_coated [endoplasmic reticulum] => YDL245C_COP_coated [cytoplasm]. YDL245C_COPII_common_ERGLA_Sec12p_Sar1p_Sec23p_Sec24p_Erv29p COPII formation, no gene assigned.
- H2O [cytoplasm] + GTP [cytoplasm] + YDL245C_COP_coated [cytoplasm] => H+ [cytoplasm] + phosphate [cytoplasm] + GDP [cytoplasm] + YDL245C [Golgi]. YDL245C_COPII_common_ERGLA_Ypt1p_Uso1p_bug1p_Bet3p_Bet5p_Trs20p_Trs23p_Trs31p_Trs33p COPII fusion, no gene assigned.
- H2O [cytoplasm] + GTP [cytoplasm] + YDL245C_mature [Golgi] => H+ [cytoplasm] + phosphate [cytoplasm] + GDP [cytoplasm] + YDL245C_folding [cell envelope]. YDL245C mature LDSV Arf1p Sec3p Sec5p Sec6p Sec8p Sec10p Sec15p Exo70p Exo84p Sec4p Chc1p Clc1p, no gene assigned.
- YDL245C_folding [cell envelope] => r_1134_1_complex [cytoplasm]. r_1134_1_complex_formation, no gene assigned.
- YDL245C_folding [cell envelope] => r_1139_1_complex [cytoplasm]. r_1139_1_complex_formation, no gene assigned.
- YDL245C_folding [cell envelope] => r_1166_1_complex [cytoplasm]. r_1166_1_complex_formation, no gene assigned.
- YDL245C_folding [cell envelope] => r_1717_1_fwd_complex [cytoplasm]. r_1717_1_fwd_complex_formation, no gene assigned.
- YDL245C_folding [cell envelope] => r_1717_1_rvs_complex [cytoplasm]. r_1717_1_rvs_complex_formation, no gene assigned.
- YDL245C_folding [cell envelope] => r_1908_1_fwd_complex [cytoplasm]. r_1908_1_fwd_complex_formation, no gene assigned.
- YDL245C_folding [cell envelope] => r_1908_1_rvs_complex [cytoplasm]. r_1908_1_rvs_complex_formation, no gene assigned.
- YDL245C_folding [cell envelope] => r_1910_1_fwd_complex [cytoplasm]. r_1910_1_fwd_complex_formation, no gene assigned.
- YDL245C_folding [cell envelope] => r_1910_1_rvs_complex [cytoplasm]. r_1910_1_rvs_complex_formation, no gene assigned.
- YDL245C_folding [cell envelope] => r_2105_1_fwd_complex [cytoplasm]. r_2105_1_fwd_complex_formation, no gene assigned.
- YDL245C_folding [cell envelope] => r_2105_1_rvs_complex [cytoplasm]. r_2105_1_rvs_complex_formation, no gene assigned.
- YDL245C_folding [cell envelope] => r_4395_1_fwd_complex [cytoplasm]. r_4395_1_fwd_complex_formation, no gene assigned.
- YDL245C_folding [cell envelope] => r_4395_1_rvs_complex [cytoplasm]. r_4395_1_rvs_complex_formation, no gene assigned.
- 15 H2O [cytoplasm] + 15 ATP [cytoplasm] + YDL247W_translocate_3 [cytoplasm] => 15 H+ [cytoplasm] + 15 phosphate [cytoplasm] + 15 ADP [cytoplasm] + YDL247W [endoplasmic reticulum]. YDL247W_Post_translation_PSTA_sec_BIP_NEFS_complex, no gene assigned.
- 8 Ubiquitin_for_Transfer [cytoplasm] + YDL247W_misf_G5 [endoplasmic reticulum] => 8 Ubiquitin [cytoplasm] + YDL247W_misf_G6 [cytoplasm]. YDL247W_Survaliancecplx formation of misfoled protein_Yos9p_Hrd1p_Hrd3p, no gene assigned.
- YDL247W_COP_coated [endoplasmic reticulum] => YDL247W_COP_coated [cytoplasm]. YDL247W_COPII_common_ERGLA_Sec12p_Sar1p_Sec23p_Sec24p_Erv29p COPII formation, no gene assigned.
- H2O [cytoplasm] + GTP [cytoplasm] + YDL247W_COP_coated [cytoplasm] => H+ [cytoplasm] + phosphate [cytoplasm] + GDP [cytoplasm] + YDL247W [Golgi]. YDL247W_COPII_common_ERGLA_Ypt1p_Uso1p_bug1p_Bet3p_Bet5p_Trs20p_Trs23p_Trs31p_Trs33p COPII fusion, no gene assigned.
- H2O [cytoplasm] + GTP [cytoplasm] + YDL247W_mature [Golgi] => H+ [cytoplasm] + phosphate [cytoplasm] + GDP [cytoplasm] + YDL247W_folding [cell envelope]. YDL247W mature LDSV Arf1p Sec3p Sec5p Sec6p Sec8p Sec10p Sec15p Exo70p Exo84p Sec4p Chc1p Clc1p, no gene assigned.
- YDL247W_folding [cell envelope] => r_1166_2_complex [cytoplasm]. r_1166_2_complex_formation, no gene assigned.
- YDL247W_folding [cell envelope] => r_1227_2_complex [cytoplasm]. r_1227_2_complex_formation, no gene assigned.
- YDR009W_peptide [cytoplasm] => YDR009W_peptide [nucleus]. Importing YDR009W into n, no gene assigned.
- YDR009W_subunit [nucleus] => YDR009W_subunit [cytoplasm]. export YDR009W subunit from n, no gene assigned.
- YDR019C_peptide [cytoplasm] => YDR019C_peptide [mitochondrion]. Importing YDR019C into m, no gene assigned.
- YDR019C_subunit [mitochondrion] => YDR019C_subunit [cytoplasm]. export YDR019C subunit from m, no gene assigned.
- YDR035W_peptide [cytoplasm] => YDR035W_peptide [nucleus]. Importing YDR035W into n, no gene assigned.
- YDR035W_subunit [nucleus] => YDR035W_subunit [cytoplasm]. export YDR035W subunit from n, no gene assigned.
- YDR036C_peptide [cytoplasm] => YDR036C_peptide [mitochondrion]. Importing YDR036C into m, no gene assigned.
- YDR036C_subunit [mitochondrion] => YDR036C_subunit [cytoplasm]. export YDR036C subunit from m, no gene assigned.
- 27 H2O [cytoplasm] + 27 ATP [cytoplasm] + YDR038C_translocate_3 [cytoplasm] => 27 H+ [cytoplasm] + 27 phosphate [cytoplasm] + 27 ADP [cytoplasm] + YDR038C [endoplasmic reticulum]. YDR038C_Post_translation_PSTA_sec_BIP_NEFS_complex, no gene assigned.
- 8 Ubiquitin_for_Transfer [cytoplasm] + YDR038C_misf_G5 [endoplasmic reticulum] => 8 Ubiquitin [cytoplasm] + YDR038C_misf_G6 [cytoplasm]. YDR038C_Survaliancecplx formation of misfoled protein_Yos9p_Hrd1p_Hrd3p, no gene assigned.
- YDR038C_COP_coated [endoplasmic reticulum] => YDR038C_COP_coated [cytoplasm]. YDR038C_COPII_common_ERGLA_Sec12p_Sar1p_Sec23p_Sec24p_Erv29p COPII formation, no gene assigned.
- H2O [cytoplasm] + GTP [cytoplasm] + YDR038C_COP_coated [cytoplasm] => H+ [cytoplasm] + phosphate [cytoplasm] + GDP [cytoplasm] + YDR038C [Golgi]. YDR038C_COPII_common_ERGLA_Ypt1p_Uso1p_bug1p_Bet3p_Bet5p_Trs20p_Trs23p_Trs31p_Trs33p COPII fusion, no gene assigned.
- H2O [cytoplasm] + GTP [cytoplasm] + YDR038C_mature [Golgi] => H+ [cytoplasm] + phosphate [cytoplasm] + GDP [cytoplasm] + YDR038C_folding [cell envelope]. YDR038C mature LDSV Arf1p Sec3p Sec5p Sec6p Sec8p Sec10p Sec15p Exo70p Exo84p Sec4p Chc1p Clc1p, no gene assigned.
- YDR038C_folding [cell envelope] => r_4224_1_complex [cytoplasm]. r_4224_1_complex_formation, no gene assigned.
- 27 H2O [cytoplasm] + 27 ATP [cytoplasm] + YDR039C_translocate_3 [cytoplasm] => 27 H+ [cytoplasm] + 27 phosphate [cytoplasm] + 27 ADP [cytoplasm] + YDR039C [endoplasmic reticulum]. YDR039C_Post_translation_PSTA_sec_BIP_NEFS_complex, no gene assigned.
- 8 Ubiquitin_for_Transfer [cytoplasm] + YDR039C_misf_G5 [endoplasmic reticulum] => 8 Ubiquitin [cytoplasm] + YDR039C_misf_G6 [cytoplasm]. YDR039C_Survaliancecplx formation of misfoled protein_Yos9p_Hrd1p_Hrd3p, no gene assigned.
- YDR039C_COP_coated [endoplasmic reticulum] => YDR039C_COP_coated [cytoplasm]. YDR039C_COPII_common_ERGLA_Sec12p_Sar1p_Sec23p_Sec24p_Erv29p COPII formation, no gene assigned.
- H2O [cytoplasm] + GTP [cytoplasm] + YDR039C_COP_coated [cytoplasm] => H+ [cytoplasm] + phosphate [cytoplasm] + GDP [cytoplasm] + YDR039C [Golgi]. YDR039C_COPII_common_ERGLA_Ypt1p_Uso1p_bug1p_Bet3p_Bet5p_Trs20p_Trs23p_Trs31p_Trs33p COPII fusion, no gene assigned.
- H2O [cytoplasm] + GTP [cytoplasm] + YDR039C_mature [Golgi] => H+ [cytoplasm] + phosphate [cytoplasm] + GDP [cytoplasm] + YDR039C_folding [cell envelope]. YDR039C mature LDSV Arf1p Sec3p Sec5p Sec6p Sec8p Sec10p Sec15p Exo70p Exo84p Sec4p Chc1p Clc1p, no gene assigned.
- YDR039C_folding [cell envelope] => r_4224_2_complex [cytoplasm]. r_4224_2_complex_formation, no gene assigned.
- 27 H2O [cytoplasm] + 27 ATP [cytoplasm] + YDR040C_translocate_3 [cytoplasm] => 27 H+ [cytoplasm] + 27 phosphate [cytoplasm] + 27 ADP [cytoplasm] + YDR040C [endoplasmic reticulum]. YDR040C_Post_translation_PSTA_sec_BIP_NEFS_complex, no gene assigned.
- 8 Ubiquitin_for_Transfer [cytoplasm] + YDR040C_misf_G5 [endoplasmic reticulum] => 8 Ubiquitin [cytoplasm] + YDR040C_misf_G6 [cytoplasm]. YDR040C_Survaliancecplx formation of misfoled protein_Yos9p_Hrd1p_Hrd3p, no gene assigned.
- YDR040C_COP_coated [endoplasmic reticulum] => YDR040C_COP_coated [cytoplasm]. YDR040C_COPII_common_ERGLA_Sec12p_Sar1p_Sec23p_Sec24p_Erv29p COPII formation, no gene assigned.
- H2O [cytoplasm] + GTP [cytoplasm] + YDR040C_COP_coated [cytoplasm] => H+ [cytoplasm] + phosphate [cytoplasm] + GDP [cytoplasm] + YDR040C [Golgi]. YDR040C_COPII_common_ERGLA_Ypt1p_Uso1p_bug1p_Bet3p_Bet5p_Trs20p_Trs23p_Trs31p_Trs33p COPII fusion, no gene assigned.
- H2O [cytoplasm] + GTP [cytoplasm] + YDR040C_mature [Golgi] => H+ [cytoplasm] + phosphate [cytoplasm] + GDP [cytoplasm] + YDR040C_folding [cell envelope]. YDR040C mature LDSV Arf1p Sec3p Sec5p Sec6p Sec8p Sec10p Sec15p Exo70p Exo84p Sec4p Chc1p Clc1p, no gene assigned.
- YDR040C_folding [cell envelope] => r_4224_3_complex [cytoplasm]. r_4224_3_complex_formation, no gene assigned.
- 8 H2O [cytoplasm] + 8 ATP [cytoplasm] + YDR044W_translocate_3 [cytoplasm] => 8 H+ [cytoplasm] + 8 phosphate [cytoplasm] + 8 ADP [cytoplasm] + YDR044W [endoplasmic reticulum]. YDR044W_Post_translation_PSTA_sec_BIP_NEFS_complex, no gene assigned.
- 8 Ubiquitin_for_Transfer [cytoplasm] + YDR044W_DSB_misf_G5 [endoplasmic reticulum] => 8 Ubiquitin [cytoplasm] + YDR044W_DSB_misf_G6 [cytoplasm]. YDR044W_DSB_Survaliancecplx formation of misfoled protein_Yos9p_Hrd1p_Hrd3p, no gene assigned.
- YDR044W_DSB_COP_coated [endoplasmic reticulum] => YDR044W_DSB_COP_coated [cytoplasm]. YDR044W_DSB_COPII_common_ERGLA_Sec12p_Sar1p_Sec23p_Sec24p_Erv29p COPII formation, no gene assigned.
- H2O [cytoplasm] + GTP [cytoplasm] + YDR044W_DSB_COP_coated [cytoplasm] => H+ [cytoplasm] + phosphate [cytoplasm] + GDP [cytoplasm] + YDR044W_DSB [Golgi]. YDR044W_DSB_COPII_common_ERGLA_Ypt1p_Uso1p_bug1p_Bet3p_Bet5p_Trs20p_Trs23p_Trs31p_Trs33p COPII fusion, no gene assigned.
- YDR044W_DSB_mature [Golgi] => YDR044W_folding [cytoplasm]. YDR044W DSB mature transportFromGolgiToOthercompartment, no gene assigned.
- 15 H2O [cytoplasm] + 15 ATP [cytoplasm] + YDR046C_translocate_3 [cytoplasm] => 15 H+ [cytoplasm] + 15 phosphate [cytoplasm] + 15 ADP [cytoplasm] + YDR046C [endoplasmic reticulum]. YDR046C_Post_translation_PSTA_sec_BIP_NEFS_complex, no gene assigned.
- 8 Ubiquitin_for_Transfer [cytoplasm] + YDR046C_misf_G5 [endoplasmic reticulum] => 8 Ubiquitin [cytoplasm] + YDR046C_misf_G6 [cytoplasm]. YDR046C_Survaliancecplx formation of misfoled protein_Yos9p_Hrd1p_Hrd3p, no gene assigned.
- YDR046C_COP_coated [endoplasmic reticulum] => YDR046C_COP_coated [cytoplasm]. YDR046C_COPII_common_ERGLA_Sec12p_Sar1p_Sec23p_Sec24p_Erv29p COPII formation, no gene assigned.
- H2O [cytoplasm] + GTP [cytoplasm] + YDR046C_COP_coated [cytoplasm] => H+ [cytoplasm] + phosphate [cytoplasm] + GDP [cytoplasm] + YDR046C [Golgi]. YDR046C_COPII_common_ERGLA_Ypt1p_Uso1p_bug1p_Bet3p_Bet5p_Trs20p_Trs23p_Trs31p_Trs33p COPII fusion, no gene assigned.
- H2O [cytoplasm] + GTP [cytoplasm] + YDR046C_mature [Golgi] => H+ [cytoplasm] + phosphate [cytoplasm] + GDP [cytoplasm] + YDR046C_folding [cell envelope]. YDR046C mature LDSV Arf1p Sec3p Sec5p Sec6p Sec8p Sec10p Sec15p Exo70p Exo84p Sec4p Chc1p Clc1p, no gene assigned.
- YDR046C_folding [cell envelope] => r_1183_3_fwd_complex [cytoplasm]. r_1183_3_fwd_complex_formation, no gene assigned.
- YDR046C_folding [cell envelope] => r_1183_3_rvs_complex [cytoplasm]. r_1183_3_rvs_complex_formation, no gene assigned.
- YDR046C_folding [cell envelope] => r_1192_4_fwd_complex [cytoplasm]. r_1192_4_fwd_complex_formation, no gene assigned.
- YDR046C_folding [cell envelope] => r_1192_4_rvs_complex [cytoplasm]. r_1192_4_rvs_complex_formation, no gene assigned.
- YDR046C_folding [cell envelope] => r_1205_4_fwd_complex [cytoplasm]. r_1205_4_fwd_complex_formation, no gene assigned.
- YDR046C_folding [cell envelope] => r_1205_4_rvs_complex [cytoplasm]. r_1205_4_rvs_complex_formation, no gene assigned.
- YDR046C_folding [cell envelope] => r_1211_4_fwd_complex [cytoplasm]. r_1211_4_fwd_complex_formation, no gene assigned.
- YDR046C_folding [cell envelope] => r_1211_4_rvs_complex [cytoplasm]. r_1211_4_rvs_complex_formation, no gene assigned.
- YDR046C_folding [cell envelope] => r_1214_3_fwd_complex [cytoplasm]. r_1214_3_fwd_complex_formation, no gene assigned.
- YDR046C_folding [cell envelope] => r_1214_3_rvs_complex [cytoplasm]. r_1214_3_rvs_complex_formation, no gene assigned.
- YDR046C_folding [cell envelope] => r_1215_3_fwd_complex [cytoplasm]. r_1215_3_fwd_complex_formation, no gene assigned.
- YDR046C_folding [cell envelope] => r_1215_3_rvs_complex [cytoplasm]. r_1215_3_rvs_complex_formation, no gene assigned.
- YDR046C_folding [cell envelope] => r_1218_3_fwd_complex [cytoplasm]. r_1218_3_fwd_complex_formation, no gene assigned.
- YDR046C_folding [cell envelope] => r_1218_3_rvs_complex [cytoplasm]. r_1218_3_rvs_complex_formation, no gene assigned.
- YDR046C_folding [cell envelope] => r_1219_3_fwd_complex [cytoplasm]. r_1219_3_fwd_complex_formation, no gene assigned.
- YDR046C_folding [cell envelope] => r_1219_3_rvs_complex [cytoplasm]. r_1219_3_rvs_complex_formation, no gene assigned.
- YDR046C_folding [cell envelope] => r_1223_4_fwd_complex [cytoplasm]. r_1223_4_fwd_complex_formation, no gene assigned.
- YDR046C_folding [cell envelope] => r_1223_4_rvs_complex [cytoplasm]. r_1223_4_rvs_complex_formation, no gene assigned.
- YDR046C_folding [cell envelope] => r_1224_4_fwd_complex [cytoplasm]. r_1224_4_fwd_complex_formation, no gene assigned.
- YDR046C_folding [cell envelope] => r_1224_4_rvs_complex [cytoplasm]. r_1224_4_rvs_complex_formation, no gene assigned.
- YDR058C_peptide [cytoplasm] => YDR058C_peptide [mitochondrion]. Importing YDR058C into m, no gene assigned.
- YDR058C_subunit [mitochondrion] => YDR058C_subunit [cytoplasm]. export YDR058C subunit from m, no gene assigned.
- 14 H2O [cytoplasm] + 14 ATP [cytoplasm] + YDR062W_translocate_3 [cytoplasm] => 14 H+ [cytoplasm] + 14 phosphate [cytoplasm] + 14 ADP [cytoplasm] + YDR062W [endoplasmic reticulum]. YDR062W_Post_translation_PSTA_sec_BIP_NEFS_complex, no gene assigned.
- 8 Ubiquitin_for_Transfer [cytoplasm] + YDR062W_misf_G5 [endoplasmic reticulum] => 8 Ubiquitin [cytoplasm] + YDR062W_misf_G6 [cytoplasm]. YDR062W_ERADM_sec_Sbh1p_Sss1p_Ssh1p_Cdc48p_Ubx2p_Ufd1p_Npl4p_complex, no gene assigned.
- YDR062W_COP_coated [endoplasmic reticulum] => YDR062W_COP_coated [cytoplasm]. YDR062W_COPII_common_ERGLA_Sec12p_Sar1p_Sec23p_Sec24p_Erv29p COPII formation, no gene assigned.
- H2O [cytoplasm] + GTP [cytoplasm] + YDR062W_COP_coated [cytoplasm] => H+ [cytoplasm] + phosphate [cytoplasm] + GDP [cytoplasm] + YDR062W [Golgi]. YDR062W_COPII_common_ERGLA_Ypt1p_Uso1p_bug1p_Bet3p_Bet5p_Trs20p_Trs23p_Trs31p_Trs33p COPII fusion, no gene assigned.
- 2 H2O [cytoplasm] + 2 GTP [cytoplasm] + YDR062W_mature [Golgi] => 2 H+ [cytoplasm] + 2 phosphate [cytoplasm] + 2 GDP [cytoplasm] + YDR062W_mature_COPI_G1 [cytoplasm]. YDR062W mature GLER COPI formation Arf1p Gea1p Gea2p Rer1p Erd2p Cop1p Sec26p Sec27p Sec21p Ret2p Sec28p Ret3p, no gene assigned.
- YDR062W_mature_COPI_G1 [cytoplasm] => YDR062W_mature [endoplasmic reticulum]. YDR062W mature GLER COPI uncoating and fission Rer1p Ret2p Cop1p Sec27p Sec21p Bet1p, no gene assigned.
- YDR062W_mature [endoplasmic reticulum] => YDR062W_folding [endoplasmic reticulum membrane]. YDR062W_mature_GLER3_final demand, no gene assigned.
- YDR062W_folding [endoplasmic reticulum membrane] + YMR296C_folding [endoplasmic reticulum membrane] => r_0993_2_complex [cytoplasm]. r_0993_2_complex_formation, no gene assigned.
- 40 H2O [cytoplasm] + 40 ATP [cytoplasm] + YDR093W_translocate_3 [cytoplasm] => 40 H+ [cytoplasm] + 40 phosphate [cytoplasm] + 40 ADP [cytoplasm] + YDR093W [endoplasmic reticulum]. YDR093W_Post_translation_PSTA_sec_BIP_NEFS_complex, no gene assigned.
- 8 Ubiquitin_for_Transfer [cytoplasm] + YDR093W_misf_G5 [endoplasmic reticulum] => 8 Ubiquitin [cytoplasm] + YDR093W_misf_G6 [cytoplasm]. YDR093W_Survaliancecplx formation of misfoled protein_Yos9p_Hrd1p_Hrd3p, no gene assigned.
- YDR093W_COP_coated [endoplasmic reticulum] => YDR093W_COP_coated [cytoplasm]. YDR093W_COPII_common_ERGLA_Sec12p_Sar1p_Sec23p_Sec24p_Erv29p COPII formation, no gene assigned.
- H2O [cytoplasm] + GTP [cytoplasm] + YDR093W_COP_coated [cytoplasm] => H+ [cytoplasm] + phosphate [cytoplasm] + GDP [cytoplasm] + YDR093W [Golgi]. YDR093W_COPII_common_ERGLA_Ypt1p_Uso1p_bug1p_Bet3p_Bet5p_Trs20p_Trs23p_Trs31p_Trs33p COPII fusion, no gene assigned.
- H2O [cytoplasm] + GTP [cytoplasm] + YDR093W_mature [Golgi] => H+ [cytoplasm] + phosphate [cytoplasm] + GDP [cytoplasm] + YDR093W_folding [cell envelope]. YDR093W mature LDSV Arf1p Sec3p Sec5p Sec6p Sec8p Sec10p Sec15p Exo70p Exo84p Sec4p Chc1p Clc1p, no gene assigned.
- YDR093W_folding [cell envelope] => r_4457_fwd_complex [cytoplasm]. r_4457_fwd_complex_formation, no gene assigned.
- YDR093W_folding [cell envelope] => r_4457_rvs_complex [cytoplasm]. r_4457_rvs_complex_formation, no gene assigned.
- YDR098C_peptide [cytoplasm] => YDR098C_peptide [nucleus]. Importing YDR098C into n, no gene assigned.
- YDR098C_subunit [nucleus] => YDR098C_subunit [cytoplasm]. export YDR098C subunit from n, no gene assigned.
- H2O [cytoplasm] + YDR105C_translocate_3 [cytoplasm] => YDR105C [endoplasmic reticulum] + YDR105C_sp [endoplasmic reticulum]. YDR105C Signal peptidase, no gene assigned.
- YDR105C_sp [endoplasmic reticulum] => YDR105C_sp [cytoplasm]. YDR105C_export sp to cytosol, no gene assigned.
- 8 Ubiquitin_for_Transfer [cytoplasm] + YDR105C_misf_G5 [endoplasmic reticulum] => 8 Ubiquitin [cytoplasm] + YDR105C_misf_G6 [cytoplasm]. YDR105C_Survaliancecplx formation of misfoled protein_Yos9p_Hrd1p_Hrd3p, no gene assigned.
- YDR105C_COP_coated [endoplasmic reticulum] => YDR105C_COP_coated [cytoplasm]. YDR105C_COPII_common_ERGLA_Sec12p_Sar1p_Sec23p_Sec24p_Erv29p COPII formation, no gene assigned.
- H2O [cytoplasm] + GTP [cytoplasm] + YDR105C_COP_coated [cytoplasm] => H+ [cytoplasm] + phosphate [cytoplasm] + GDP [cytoplasm] + YDR105C [Golgi]. YDR105C_COPII_common_ERGLA_Ypt1p_Uso1p_bug1p_Bet3p_Bet5p_Trs20p_Trs23p_Trs31p_Trs33p COPII fusion, no gene assigned.
- 4 H2O [cytoplasm] + 4 GTP [cytoplasm] + YDR105C_mature [Golgi] => 4 H+ [cytoplasm] + 4 phosphate [cytoplasm] + 4 GDP [cytoplasm] + YDR105C_mature_CPY_G1 [vacuole]. YDR105C mature CPYI Gga1p Gga2p Arf1p Apl4p Apl2p Apm1p Aps1p Chc1p Clc1p Pep12p Vps45p Vps5p Swa2p, no gene assigned.
- H2O [cytoplasm] + ATP [cytoplasm] + YDR105C_mature_CPY_G1 [vacuole] => H+ [cytoplasm] + phosphate [cytoplasm] + ADP [cytoplasm] + YDR105C_folding [vacuole]. YDR105C mature CPYII Vps4p Vps27p Apl6p Aps3p Apm3p Apl5p Vam3p, no gene assigned.
- YDR105C_folding [vacuole] => r_1217_6_fwd_complex [cytoplasm]. r_1217_6_fwd_complex_formation, no gene assigned.
- YDR105C_folding [vacuole] => r_1217_6_rvs_complex [cytoplasm]. r_1217_6_rvs_complex_formation, no gene assigned.
- 38 H2O [cytoplasm] + 38 ATP [cytoplasm] + YDR135C_translocate_3 [cytoplasm] => 38 H+ [cytoplasm] + 38 phosphate [cytoplasm] + 38 ADP [cytoplasm] + YDR135C [endoplasmic reticulum]. YDR135C_Post_translation_PSTA_sec_BIP_NEFS_complex, no gene assigned.
- 8 Ubiquitin_for_Transfer [cytoplasm] + YDR135C_misf_G5 [endoplasmic reticulum] => 8 Ubiquitin [cytoplasm] + YDR135C_misf_G6 [cytoplasm]. YDR135C_Survaliancecplx formation of misfoled protein_Yos9p_Hrd1p_Hrd3p, no gene assigned.
- YDR135C_COP_coated [endoplasmic reticulum] => YDR135C_COP_coated [cytoplasm]. YDR135C_COPII_common_ERGLA_Sec12p_Sar1p_Sec23p_Sec24p_Erv29p COPII formation, no gene assigned.
- H2O [cytoplasm] + GTP [cytoplasm] + YDR135C_COP_coated [cytoplasm] => H+ [cytoplasm] + phosphate [cytoplasm] + GDP [cytoplasm] + YDR135C [Golgi]. YDR135C_COPII_common_ERGLA_Ypt1p_Uso1p_bug1p_Bet3p_Bet5p_Trs20p_Trs23p_Trs31p_Trs33p COPII fusion, no gene assigned.
- 4 H2O [cytoplasm] + 4 GTP [cytoplasm] + YDR135C_mature [Golgi] => 4 H+ [cytoplasm] + 4 phosphate [cytoplasm] + 4 GDP [cytoplasm] + YDR135C_folding [vacuolar membrane]. YDR135C_mature_Direct vacuol transit pathway_Apl6p_Aps3p_Apm3p_Apl5p_Vam3p_Clc1p_Chc1p_Arf1p_Swa2p_Vps1p, no gene assigned.
- YDR135C_folding [vacuolar membrane] => r_0964_complex [cytoplasm]. r_0964_complex_formation, no gene assigned.
- YDR135C_folding [vacuolar membrane] => r_1168_1_fwd_complex [cytoplasm]. r_1168_1_fwd_complex_formation, no gene assigned.
- YDR135C_folding [vacuolar membrane] => r_1168_1_rvs_complex [cytoplasm]. r_1168_1_rvs_complex_formation, no gene assigned.
- YDR148C_peptide [cytoplasm] => YDR148C_peptide [mitochondrion]. Importing YDR148C into m, no gene assigned.
- YDR148C_subunit [mitochondrion] => YDR148C_subunit [cytoplasm]. export YDR148C subunit from m, no gene assigned.
- YDR173C_peptide [cytoplasm] => YDR173C_peptide [nucleus]. Importing YDR173C into n, no gene assigned.
- YDR173C_subunit [nucleus] => YDR173C_subunit [cytoplasm]. export YDR173C subunit from n, no gene assigned.
- YDR178W_peptide [cytoplasm] => YDR178W_peptide [mitochondrion]. Importing YDR178W into m, no gene assigned.
- YDR178W_subunit [mitochondrion] => YDR178W_subunit [cytoplasm]. export YDR178W subunit from m, no gene assigned.
- YDR191W_peptide [cytoplasm] => YDR191W_peptide [nucleus]. Importing YDR191W into n, no gene assigned.
- YDR191W_subunit [nucleus] => YDR191W_subunit [cytoplasm]. export YDR191W subunit from n, no gene assigned.
- 6 H2O [cytoplasm] + 6 ATP [cytoplasm] + YDR196C_translocate_3 [cytoplasm] => 6 H+ [cytoplasm] + 6 phosphate [cytoplasm] + 6 ADP [cytoplasm] + YDR196C [endoplasmic reticulum]. YDR196C_Post_translation_PSTA_sec_BIP_NEFS_complex, no gene assigned.
- 8 Ubiquitin_for_Transfer [cytoplasm] + YDR196C_misf_G5 [endoplasmic reticulum] => 8 Ubiquitin [cytoplasm] + YDR196C_misf_G6 [cytoplasm]. YDR196C_Survaliancecplx formation of misfoled protein_Yos9p_Hrd1p_Hrd3p, no gene assigned.
- YDR196C_COP_coated [endoplasmic reticulum] => YDR196C_COP_coated [cytoplasm]. YDR196C_COPII_common_ERGLA_Sec12p_Sar1p_Sec23p_Sec24p_Erv29p COPII formation, no gene assigned.
- H2O [cytoplasm] + GTP [cytoplasm] + YDR196C_COP_coated [cytoplasm] => H+ [cytoplasm] + phosphate [cytoplasm] + GDP [cytoplasm] + YDR196C [Golgi]. YDR196C_COPII_common_ERGLA_Ypt1p_Uso1p_bug1p_Bet3p_Bet5p_Trs20p_Trs23p_Trs31p_Trs33p COPII fusion, no gene assigned.
- 2 H2O [cytoplasm] + 2 GTP [cytoplasm] + YDR196C_mature [Golgi] => 2 H+ [cytoplasm] + 2 phosphate [cytoplasm] + 2 GDP [cytoplasm] + YDR196C_mature_COPI_G1 [cytoplasm]. YDR196C mature GLER COPI formation Arf1p Gea1p Gea2p Rer1p Erd2p Cop1p Sec26p Sec27p Sec21p Ret2p Sec28p Ret3p, no gene assigned.
- YDR196C_mature_COPI_G1 [cytoplasm] => YDR196C_mature [endoplasmic reticulum]. YDR196C mature GLER COPI uncoating and fission Rer1p Ret2p Cop1p Sec27p Sec21p Bet1p, no gene assigned.
- YDR204W_peptide [cytoplasm] => YDR204W_peptide [mitochondrion]. Importing YDR204W into m, no gene assigned.
- YDR204W_subunit [mitochondrion] => YDR204W_subunit [cytoplasm]. export YDR204W subunit from m, no gene assigned.
- YDR208W_peptide [cytoplasm] => YDR208W_peptide [nucleus]. Importing YDR208W into n, no gene assigned.
- YDR208W_subunit [nucleus] => YDR208W_subunit [cytoplasm]. export YDR208W subunit from n, no gene assigned.
- YDR231C_peptide [cytoplasm] => YDR231C_peptide [mitochondrion]. Importing YDR231C into m, no gene assigned.
- YDR231C_subunit [mitochondrion] => YDR231C_subunit [cytoplasm]. export YDR231C subunit from m, no gene assigned.
- YDR232W_peptide [cytoplasm] => YDR232W_peptide [mitochondrion]. Importing YDR232W into m, no gene assigned.
- YDR232W_subunit [mitochondrion] => YDR232W_subunit [cytoplasm]. export YDR232W subunit from m, no gene assigned.
- YDR234W_peptide [cytoplasm] => YDR234W_peptide [mitochondrion]. Importing YDR234W into m, no gene assigned.
- YDR234W_subunit [mitochondrion] => YDR234W_subunit [cytoplasm]. export YDR234W subunit from m, no gene assigned.
- YDR236C_peptide [cytoplasm] => YDR236C_peptide [mitochondrion]. Importing YDR236C into m, no gene assigned.
- YDR236C_subunit [mitochondrion] => YDR236C_subunit [cytoplasm]. export YDR236C subunit from m, no gene assigned.
- YDR256C_peptide [cytoplasm] => YDR256C_peptide [mitochondrion]. Importing YDR256C into m, no gene assigned.
- YDR256C_subunit [mitochondrion] => YDR256C_subunit [cytoplasm]. export YDR256C subunit from m, no gene assigned.
- H2O [cytoplasm] + YDR261C_translocate_3 [cytoplasm] => YDR261C [endoplasmic reticulum] + YDR261C_sp [endoplasmic reticulum]. YDR261C Signal peptidase, no gene assigned.
- YDR261C_sp [endoplasmic reticulum] => YDR261C_sp [cytoplasm]. YDR261C_export sp to cytosol, no gene assigned.
- 8 Ubiquitin_for_Transfer [cytoplasm] + YDR261C_M9_misf_G5 [endoplasmic reticulum] => 8 Ubiquitin [cytoplasm] + YDR261C_M9_misf_G6 [cytoplasm]. YDR261C_M9_Survaliancecplx formation of misfoled protein_Yos9p_Hrd1p_Hrd3p, no gene assigned.
- YDR261C_M9_misf_G6 [cytoplasm] => 30 N-acetyl-alpha-D-glucosamine 1-phosphate [cytoplasm] + 105 D-mannose [endoplasmic reticulum] + YDR261C_misfolding [cytoplasm]. YDR261C M9 ERAD sec Dsk2p Rad23p Png1p Uba1p complex, no gene assigned.
- YDR261C_M8_COP_coated [endoplasmic reticulum] => YDR261C_M8_COP_coated [cytoplasm]. YDR261C_M8_COPII_common_ERGLA_Sec12p_Sar1p_Sec23p_Sec24p_Erv29p COPII formation, no gene assigned.
- H2O [cytoplasm] + GTP [cytoplasm] + YDR261C_M8_COP_coated [cytoplasm] => H+ [cytoplasm] + phosphate [cytoplasm] + GDP [cytoplasm] + YDR261C_M8 [Golgi]. YDR261C_M8_COPII_common_ERGLA_Ypt1p_Uso1p_bug1p_Bet3p_Bet5p_Trs20p_Trs23p_Trs31p_Trs33p COPII fusion, no gene assigned.
- H2O [cytoplasm] + GTP [cytoplasm] + YDR261C_M8_GNG_G4_mature [Golgi] => H+ [cytoplasm] + phosphate [cytoplasm] + GDP [cytoplasm] + YDR261C_folding [cell envelope]. YDR261C M8 GNG G4 mature LDSV Arf1p Sec3p Sec5p Sec6p Sec8p Sec10p Sec15p Exo70p Exo84p Sec4p Chc1p Clc1p, no gene assigned.
- YDR261C_folding [cell envelope] => r_0370_1_complex [cytoplasm]. r_0370_1_complex_formation, no gene assigned.
- YDR268W_peptide [cytoplasm] => YDR268W_peptide [mitochondrion]. Importing YDR268W into m, no gene assigned.
- YDR268W_subunit [mitochondrion] => YDR268W_subunit [cytoplasm]. export YDR268W subunit from m, no gene assigned.
- 25 H2O [cytoplasm] + 25 ATP [cytoplasm] + YDR270W_translocate_3 [cytoplasm] => 25 H+ [cytoplasm] + 25 phosphate [cytoplasm] + 25 ADP [cytoplasm] + YDR270W [endoplasmic reticulum]. YDR270W_Post_translation_PSTA_sec_BIP_NEFS_complex, no gene assigned.
- 8 Ubiquitin_for_Transfer [cytoplasm] + YDR270W_misf_G5 [endoplasmic reticulum] => 8 Ubiquitin [cytoplasm] + YDR270W_misf_G6 [cytoplasm]. YDR270W_Survaliancecplx formation of misfoled protein_Yos9p_Hrd1p_Hrd3p, no gene assigned.
- YDR270W_COP_coated [endoplasmic reticulum] => YDR270W_COP_coated [cytoplasm]. YDR270W_COPII_common_ERGLA_Sec12p_Sar1p_Sec23p_Sec24p_Erv29p COPII formation, no gene assigned.
- H2O [cytoplasm] + GTP [cytoplasm] + YDR270W_COP_coated [cytoplasm] => H+ [cytoplasm] + phosphate [cytoplasm] + GDP [cytoplasm] + YDR270W [Golgi]. YDR270W_COPII_common_ERGLA_Ypt1p_Uso1p_bug1p_Bet3p_Bet5p_Trs20p_Trs23p_Trs31p_Trs33p COPII fusion, no gene assigned.
- H2O [cytoplasm] + YDR284C_translocate_3 [cytoplasm] => YDR284C [endoplasmic reticulum] + YDR284C_sp [endoplasmic reticulum]. YDR284C Signal peptidase, no gene assigned.
- YDR284C_sp [endoplasmic reticulum] => YDR284C_sp [cytoplasm]. YDR284C_export sp to cytosol, no gene assigned.
- 8 Ubiquitin_for_Transfer [cytoplasm] + YDR284C_misf_G5 [endoplasmic reticulum] => 8 Ubiquitin [cytoplasm] + YDR284C_misf_G6 [cytoplasm]. YDR284C_Survaliancecplx formation of misfoled protein_Yos9p_Hrd1p_Hrd3p, no gene assigned.
- YDR284C_COP_coated [endoplasmic reticulum] => YDR284C_COP_coated [cytoplasm]. YDR284C_COPII_common_ERGLA_Sec12p_Sar1p_Sec23p_Sec24p_Erv29p COPII formation, no gene assigned.
- H2O [cytoplasm] + GTP [cytoplasm] + YDR284C_COP_coated [cytoplasm] => H+ [cytoplasm] + phosphate [cytoplasm] + GDP [cytoplasm] + YDR284C [Golgi]. YDR284C_COPII_common_ERGLA_Ypt1p_Uso1p_bug1p_Bet3p_Bet5p_Trs20p_Trs23p_Trs31p_Trs33p COPII fusion, no gene assigned.
- H2O [cytoplasm] + GTP [cytoplasm] + YDR284C_mature [Golgi] => H+ [cytoplasm] + phosphate [cytoplasm] + GDP [cytoplasm] + YDR284C_folding [cell envelope]. YDR284C mature LDSV Arf1p Sec3p Sec5p Sec6p Sec8p Sec10p Sec15p Exo70p Exo84p Sec4p Chc1p Clc1p, no gene assigned.
- YDR284C_folding [cell envelope] => r_2352_complex [cytoplasm]. r_2352_complex_formation, no gene assigned.
- YDR284C_folding [cell envelope] => r_2353_complex [cytoplasm]. r_2353_complex_formation, no gene assigned.
- YDR284C_folding [cell envelope] => r_2354_complex [cytoplasm]. r_2354_complex_formation, no gene assigned.
- YDR284C_folding [cell envelope] => r_2355_complex [cytoplasm]. r_2355_complex_formation, no gene assigned.
- YDR284C_folding [cell envelope] => r_2356_complex [cytoplasm]. r_2356_complex_formation, no gene assigned.
- YDR284C_folding [cell envelope] => r_2357_complex [cytoplasm]. r_2357_complex_formation, no gene assigned.
- YDR284C_folding [cell envelope] => r_2358_complex [cytoplasm]. r_2358_complex_formation, no gene assigned.
- YDR284C_folding [cell envelope] => r_2359_complex [cytoplasm]. r_2359_complex_formation, no gene assigned.
- YDR284C_folding [cell envelope] => r_3224_complex [cytoplasm]. r_3224_complex_formation, no gene assigned.
- YDR284C_folding [cell envelope] => r_3225_complex [cytoplasm]. r_3225_complex_formation, no gene assigned.
- YDR284C_folding [cell envelope] => r_3226_complex [cytoplasm]. r_3226_complex_formation, no gene assigned.
- YDR284C_folding [cell envelope] => r_3227_complex [cytoplasm]. r_3227_complex_formation, no gene assigned.
- YDR284C_folding [cell envelope] => r_3228_complex [cytoplasm]. r_3228_complex_formation, no gene assigned.
- YDR284C_folding [cell envelope] => r_3229_complex [cytoplasm]. r_3229_complex_formation, no gene assigned.
- YDR284C_folding [cell envelope] => r_3230_complex [cytoplasm]. r_3230_complex_formation, no gene assigned.
- YDR284C_folding [cell envelope] => r_3231_complex [cytoplasm]. r_3231_complex_formation, no gene assigned.
- YDR284C_folding [cell envelope] => r_3244_complex [cytoplasm]. r_3244_complex_formation, no gene assigned.
- YDR284C_folding [cell envelope] => r_3245_complex [cytoplasm]. r_3245_complex_formation, no gene assigned.
- YDR284C_folding [cell envelope] => r_3246_complex [cytoplasm]. r_3246_complex_formation, no gene assigned.
- YDR284C_folding [cell envelope] => r_3247_complex [cytoplasm]. r_3247_complex_formation, no gene assigned.
- 15 H2O [cytoplasm] + 15 ATP [cytoplasm] + YDR294C_translocate_3 [cytoplasm] => 15 H+ [cytoplasm] + 15 phosphate [cytoplasm] + 15 ADP [cytoplasm] + YDR294C [endoplasmic reticulum]. YDR294C_Post_translation_PSTA_sec_BIP_NEFS_complex, no gene assigned.
- 8 Ubiquitin_for_Transfer [cytoplasm] + YDR294C_misf_G5 [endoplasmic reticulum] => 8 Ubiquitin [cytoplasm] + YDR294C_misf_G6 [cytoplasm]. YDR294C_Survaliancecplx formation of misfoled protein_Yos9p_Hrd1p_Hrd3p, no gene assigned.
- YDR294C_COP_coated [endoplasmic reticulum] => YDR294C_COP_coated [cytoplasm]. YDR294C_COPII_common_ERGLA_Sec12p_Sar1p_Sec23p_Sec24p_Erv29p COPII formation, no gene assigned.
- H2O [cytoplasm] + GTP [cytoplasm] + YDR294C_COP_coated [cytoplasm] => H+ [cytoplasm] + phosphate [cytoplasm] + GDP [cytoplasm] + YDR294C [Golgi]. YDR294C_COPII_common_ERGLA_Ypt1p_Uso1p_bug1p_Bet3p_Bet5p_Trs20p_Trs23p_Trs31p_Trs33p COPII fusion, no gene assigned.
- 2 H2O [cytoplasm] + 2 GTP [cytoplasm] + YDR294C_mature [Golgi] => 2 H+ [cytoplasm] + 2 phosphate [cytoplasm] + 2 GDP [cytoplasm] + YDR294C_mature_COPI_G1 [cytoplasm]. YDR294C mature GLER COPI formation Arf1p Gea1p Gea2p Rer1p Erd2p Cop1p Sec26p Sec27p Sec21p Ret2p Sec28p Ret3p, no gene assigned.
- YDR294C_mature_COPI_G1 [cytoplasm] => YDR294C_mature [endoplasmic reticulum]. YDR294C mature GLER COPI uncoating and fission Rer1p Ret2p Cop1p Sec27p Sec21p Bet1p, no gene assigned.
- 9 H2O [cytoplasm] + 9 ATP [cytoplasm] + YDR297W_translocate_3 [cytoplasm] => 9 H+ [cytoplasm] + 9 phosphate [cytoplasm] + 9 ADP [cytoplasm] + YDR297W [endoplasmic reticulum]. YDR297W_Post_translation_PSTA_sec_BIP_NEFS_complex, no gene assigned.
- 8 Ubiquitin_for_Transfer [cytoplasm] + YDR297W_misf_G5 [endoplasmic reticulum] => 8 Ubiquitin [cytoplasm] + YDR297W_misf_G6 [cytoplasm]. YDR297W_ERADM_sec_Sbh1p_Sss1p_Ssh1p_Cdc48p_Ubx2p_Ufd1p_Npl4p_complex, no gene assigned.
- YDR297W_COP_coated [endoplasmic reticulum] => YDR297W_COP_coated [cytoplasm]. YDR297W_COPII_common_ERGLA_Sec12p_Sar1p_Sec23p_Sec24p_Erv29p COPII formation, no gene assigned.
- H2O [cytoplasm] + GTP [cytoplasm] + YDR297W_COP_coated [cytoplasm] => H+ [cytoplasm] + phosphate [cytoplasm] + GDP [cytoplasm] + YDR297W [Golgi]. YDR297W_COPII_common_ERGLA_Ypt1p_Uso1p_bug1p_Bet3p_Bet5p_Trs20p_Trs23p_Trs31p_Trs33p COPII fusion, no gene assigned.
- 2 H2O [cytoplasm] + 2 GTP [cytoplasm] + YDR297W_mature [Golgi] => 2 H+ [cytoplasm] + 2 phosphate [cytoplasm] + 2 GDP [cytoplasm] + YDR297W_mature_COPI_G1 [cytoplasm]. YDR297W mature GLER COPI formation Arf1p Gea1p Gea2p Rer1p Erd2p Cop1p Sec26p Sec27p Sec21p Ret2p Sec28p Ret3p, no gene assigned.